Pathway: Microbial metabolism in diverse environments - Streptomyces cyaneofuscatus (part 1 of 2)
KEGG pathway scye01120
Organism: Streptomyces cyaneofuscatus (Prokaryotes > Bacteria > Actinomycetota > Streptomyces)
Projected from a reference pathway through KEGG orthologs, so not all of it need apply to this organism.
Class: Pathway map

[Pentose phosphate pathway (Pentose phosphate cycle) (module M00004, complete in this genome)]
(1) beta-D-Glucose 6-phosphate <=> D-Glucono-1,5-lactone 6-phosphate. beta-D-Glucose 6-phosphate + NADP+ <=> D-Glucono-1,5-lactone 6-phosphate + NADPH + H+ (R02736, EC 1.1.1.363, 1.1.1.49). Catalysed by glucose-6-phosphate 1-dehydrogenase: zwf (R2B67_28905). Alternatively: beta-D-Glucose 6-phosphate + NAD+ <=> D-Glucono-1,5-lactone 6-phosphate + NADH + H+ (R10907, EC 1.1.1.363). Catalysed by glucose-6-phosphate 1-dehydrogenase: zwf.
(2) D-Glucono-1,5-lactone 6-phosphate <=> 6-Phospho-D-gluconate. D-Glucono-1,5-lactone 6-phosphate + H2O <=> 6-Phospho-D-gluconate (R02035, EC 3.1.1.31). Catalysed by 6-phosphogluconolactonase: pgl (R2B67_28895); 6-phosphogluconolactonase: R2B67_05145.
(3) 6-Phospho-D-gluconate <=> D-Ribulose 5-phosphate. 6-Phospho-D-gluconate + NADP+ <=> D-Ribulose 5-phosphate + CO2 + NADPH + H+ (R01528, EC 1.1.1.44). Catalysed by 6-phosphogluconate dehydrogenase: gndA (R2B67_02615), gnd (R2B67_17925). Alternatively: 6-Phospho-D-gluconate + NAD+ <=> D-Ribulose 5-phosphate + CO2 + NADH + H+ (R10221, EC 1.1.1.343). Catalysed by 6-phosphogluconate dehydrogenase: gndA, gnd.
(4) D-Ribulose 5-phosphate <=> D-Xylulose 5-phosphate (R01529, EC 5.1.3.1). Catalysed by ribulose-phosphate 3-epimerase: rpe (R2B67_31345).
(5) From the product of step 3: D-Ribulose 5-phosphate <=> D-Ribose 5-phosphate. D-Ribose 5-phosphate <=> D-Ribulose 5-phosphate (R01056, EC 5.3.1.6). Catalysed by ribose 5-phosphate isomerase B: R2B67_25135.
(6) D-Ribose 5-phosphate + D-Xylulose 5-phosphate <=> Sedoheptulose 7-phosphate + D-Glyceraldehyde 3-phosphate. Sedoheptulose 7-phosphate + D-Glyceraldehyde 3-phosphate <=> D-Ribose 5-phosphate + D-Xylulose 5-phosphate (R01641, EC 2.2.1.1). Catalysed by transketolase: R2B67_03100, R2B67_03105, tkt (R2B67_25095), tkt (R2B67_28915).
(7) Sedoheptulose 7-phosphate + D-Glyceraldehyde 3-phosphate <=> D-Erythrose 4-phosphate + D-Fructose 6-phosphate (R08575, EC 2.2.1.2). Catalysed by transaldolase: tal (R2B67_15395), tal (R2B67_28910).
(8) D-Erythrose 4-phosphate + D-Xylulose 5-phosphate <=> D-Fructose 6-phosphate + D-Glyceraldehyde 3-phosphate. D-Fructose 6-phosphate + D-Glyceraldehyde 3-phosphate <=> D-Erythrose 4-phosphate + D-Xylulose 5-phosphate (R01067, EC 2.2.1.1). Catalysed by transketolase: R2B67_03100, R2B67_03105, tkt.
(9) D-Fructose 6-phosphate <=> alpha-D-Glucose 6-phosphate. alpha-D-Glucose 6-phosphate <=> D-Fructose 6-phosphate (R13199, EC 5.3.1.9). Catalysed by glucose-6-phosphate isomerase: pgi (R2B67_28870).
(10) alpha-D-Glucose 6-phosphate <=> beta-D-Glucose 6-phosphate (R02739, EC 5.3.1.9). Catalysed by glucose-6-phosphate isomerase: pgi.

[Ectoine biosynthesis, aspartate => ectoine (module M00033, complete in this genome)]
(1) L-Aspartate <=> 4-Phospho-L-aspartate. ATP + L-Aspartate <=> ADP + 4-Phospho-L-aspartate (R00480, EC 2.7.2.4). Catalysed by aspartate kinase: R2B67_19550, R2B67_21125.
(2) 4-Phospho-L-aspartate <=> L-Aspartate 4-semialdehyde. L-Aspartate 4-semialdehyde + Orthophosphate + NADP+ <=> 4-Phospho-L-aspartate + NADPH + H+ (R02291, EC 1.2.1.11). Catalysed by aspartate-semialdehyde dehydrogenase: R2B67_19555, R2B67_25035.
(3) L-Aspartate 4-semialdehyde <=> L-2,4-Diaminobutanoate. L-Glutamate + L-Aspartate 4-semialdehyde <=> 2-Oxoglutarate + L-2,4-Diaminobutanoate (R06977, EC 2.6.1.76). Catalysed by diaminobutyrate-2-oxoglutarate transaminase: R2B67_02300, R2B67_07375, ectB (R2B67_29190), R2B67_33540.
(4) L-2,4-Diaminobutanoate <=> N(gamma)-Acetyldiaminobutyrate. L-2,4-Diaminobutanoate + Acetyl-CoA <=> N(gamma)-Acetyldiaminobutyrate + CoA (R06978, EC 2.3.1.178). Catalysed by L-2,4-diaminobutyric acid acetyltransferase: ectA (R2B67_29195).
(5) N(gamma)-Acetyldiaminobutyrate <=> Ectoine. N(gamma)-Acetyldiaminobutyrate <=> H2O + Ectoine (R06979, EC 4.2.1.108). Catalysed by L-ectoine synthase: R2B67_29185.

[Assimilatory sulfate reduction, sulfate => H2S (module M00176, complete in this genome)]
(1) Sulfate <=> Adenylyl sulfate. ATP + Sulfate <=> Diphosphate + Adenylyl sulfate (R00529, EC 2.7.7.4). Catalysed by sulfate adenylyltransferase subunit 1: R2B67_05570; sulfate adenylyltransferase subunit 2: cysD (R2B67_05565).
(2) Adenylyl sulfate <=> 3'-Phosphoadenylyl sulfate. ATP + Adenylyl sulfate <=> ADP + 3'-Phosphoadenylyl sulfate (R00509, EC 2.7.1.25). Catalysed by adenylylsulfate kinase: cysC (R2B67_05560).
(3) 3'-Phosphoadenylyl sulfate <=> Sulfite. Thioredoxin + 3'-Phosphoadenylyl sulfate <=> Thioredoxin disulfide + Sulfite + Adenosine 3',5'-bisphosphate (R02021, EC 1.8.4.8). Catalysed by phosphoadenosine phosphosulfate reductase: R2B67_05555.
(4) Sulfite <=> Hydrogen sulfide. Hydrogen sulfide + 3 NADP+ + 3 H2O <=> Sulfite + 3 NADPH + 3 H+ (R00858, EC 1.8.1.2). Catalysed by sulfite reductase (NADPH) flavoprotein alpha-component: R2B67_34515. Alternatively: Hydrogen sulfide + 6 Oxidized ferredoxin + 3 H2O <=> Sulfite + 6 Reduced ferredoxin + 6 H+ (R00859, EC 1.8.7.1). Catalysed by sulfite reductase (ferredoxin): R2B67_05545.

[Methylcitrate cycle (module M00982, complete in this genome)]
(1) Oxaloacetate + Propanoyl-CoA <=> 2-Methylcitrate. Reaction R00931. No gene is listed for this step.
(2) 2-Methylcitrate <=> 2-Methyl-trans-aconitate. Reaction R11263. No gene is listed for this step.
(3) 2-Methyl-trans-aconitate <=> (Z)-But-2-ene-1,2,3-tricarboxylate. Reaction R11264. No gene is listed for this step.
Alternative to steps 2-3: 2-Methylcitrate <=> (Z)-But-2-ene-1,2,3-tricarboxylate. 2-Methylcitrate <=> (Z)-But-2-ene-1,2,3-tricarboxylate + H2O (R04424, EC 4.2.1.79). Catalysed by 2-methylcitrate dehydratase: R2B67_04735.
(4) (Z)-But-2-ene-1,2,3-tricarboxylate <=> (2S,3R)-3-Hydroxybutane-1,2,3-tricarboxylate. (2S,3R)-3-Hydroxybutane-1,2,3-tricarboxylate <=> (Z)-But-2-ene-1,2,3-tricarboxylate + H2O (R04425, EC 4.2.1.99). Catalysed by aconitate hydratase A / 2-methylisocitrate dehydratase: acnA (R2B67_06205).
(5) (2S,3R)-3-Hydroxybutane-1,2,3-tricarboxylate <=> Succinate. (2S,3R)-3-Hydroxybutane-1,2,3-tricarboxylate <=> Pyruvate + Succinate (R00409, EC 4.1.3.30). Catalysed by isocitrate/methylisocitrate lyase: aceA (R2B67_34750); methylisocitrate lyase: prpB (R2B67_04740).
(6) Succinate <=> Fumarate. Quinone + Succinate <=> Hydroquinone + Fumarate (R02164, EC 1.3.5.1). Catalysed by succinate dehydrogenase flavoprotein subunit: R2B67_02320, sdhA (R2B67_12675); succinate dehydrogenase iron-sulfur subunit: R2B67_02315, R2B67_12680; succinate dehydrogenase cytochrome b subunit: R2B67_02325, sdhC (R2B67_12665); succinate dehydrogenase membrane anchor subunit: R2B67_12670.
(7) Fumarate <=> (S)-Malate. (S)-Malate <=> Fumarate + H2O (R01082, EC 4.2.1.2). Catalysed by fumarate hydratase, class I: R2B67_11595; fumarate hydratase, class II: R2B67_11610.
(8) (S)-Malate <=> Oxaloacetate. (S)-Malate + NAD+ <=> Oxaloacetate + NADH + H+ (R00342, EC 1.1.1.37). Catalysed by malate dehydrogenase: R2B67_12800.

[Phosphate acetyltransferase-acetate kinase pathway, acetyl-CoA => acetate (module M00579, complete in this genome)]
(1) Acetyl-CoA <=> Acetyl phosphate. Acetyl-CoA + Orthophosphate <=> CoA + Acetyl phosphate (R00230, EC 2.3.1.8). Catalysed by phosphate acetyltransferase: pta (R2B67_09465).
(2) Acetyl phosphate <=> Acetate. ATP + Acetate <=> ADP + Acetyl phosphate (R00315, EC 2.7.2.1). Catalysed by acetate kinase: R2B67_09470.

[Reductive citrate cycle (Arnon-Buchanan cycle) (module M00173, partly present)]
(1) Acetyl-CoA <=> Pyruvate. 2 Reduced ferredoxin + Acetyl-CoA + CO2 + 2 H+ <=> 2 Oxidized ferredoxin + Pyruvate + CoA (R01196, EC 1.2.7.11). Catalysed by 2-oxoglutarate/2-oxoacid ferredoxin oxidoreductase subunit alpha: R2B67_13730; 2-oxoglutarate/2-oxoacid ferredoxin oxidoreductase subunit beta: R2B67_13735.
(2) Pyruvate <=> Phosphoenolpyruvate. ATP + Pyruvate + Orthophosphate <=> AMP + Phosphoenolpyruvate + Diphosphate (R00206, EC 2.7.9.1). Catalysed by pyruvate, orthophosphate dikinase: ppdK (R2B67_25940).
(3) Phosphoenolpyruvate <=> Oxaloacetate. Orthophosphate + Oxaloacetate <=> H2O + Phosphoenolpyruvate + CO2 (R00345, EC 4.1.1.31). Catalysed by phosphoenolpyruvate carboxylase: ppc (R2B67_21945).
(4) Oxaloacetate <=> (S)-Malate. Reaction R00342 (R2B67_12800), as in step 8 of module M00982.
(5) (S)-Malate <=> Fumarate. Reaction R01082 (R2B67_11595, R2B67_11610), as in step 7 of module M00982.
(6) Fumarate <=> Succinate. Reaction R02164 (R2B67_02320, sdhA, R2B67_02315, R2B67_12680, R2B67_02325, sdhC, R2B67_12670), as in step 6 of module M00982.
(7) Succinate <=> Succinyl-CoA. ATP + Succinate + CoA <=> ADP + Orthophosphate + Succinyl-CoA (R00405, EC 6.2.1.5). Catalysed by succinyl-CoA synthetase alpha subunit: sucD (R2B67_12855); succinyl-CoA synthetase beta subunit: sucC (R2B67_12860).
(8) Succinyl-CoA <=> 2-Oxoglutarate. 2 Reduced ferredoxin + Succinyl-CoA + CO2 + 2 H+ <=> 2 Oxidized ferredoxin + 2-Oxoglutarate + CoA (R01197, EC 1.2.7.11, 1.2.7.3). Catalysed by 2-oxoglutarate/2-oxoacid ferredoxin oxidoreductase subunit alpha: R2B67_13730; 2-oxoglutarate/2-oxoacid ferredoxin oxidoreductase subunit beta: R2B67_13735.
(9) 2-Oxoglutarate <=> Isocitrate. Isocitrate + NADP+ <=> 2-Oxoglutarate + CO2 + NADPH + H+ (R00267, EC 1.1.1.42). Catalysed by isocitrate dehydrogenase: R2B67_04775.
(10) Isocitrate <=> cis-Aconitate. Isocitrate <=> cis-Aconitate + H2O (R01900, EC 4.2.1.3). Catalysed by aconitate hydratase: acnA.
(11) cis-Aconitate <=> Citrate. Citrate <=> cis-Aconitate + H2O (R01325, EC 4.2.1.3). Catalysed by aconitate hydratase: acnA.
(12) Citrate <=> (3S)-Citryl-CoA. Reaction R01322. No gene is listed for this step.
(13) (3S)-Citryl-CoA <=> Oxaloacetate + Acetyl-CoA. Reaction R00354. No gene is listed for this step.

[Reductive pentose phosphate cycle (Calvin cycle) (module M00165, partly present)]
(1) CO2 + D-Ribulose 1,5-bisphosphate <=> 3-Phospho-D-glycerate. Reaction R00024. No gene is listed for this step.
(2) 3-Phospho-D-glycerate <=> 3-Phospho-D-glyceroyl phosphate. ATP + 3-Phospho-D-glycerate <=> ADP + 3-Phospho-D-glyceroyl phosphate (R01512, EC 2.7.2.3). Catalysed by phosphoglycerate kinase: R2B67_28850.
(3) 3-Phospho-D-glyceroyl phosphate <=> D-Glyceraldehyde 3-phosphate. D-Glyceraldehyde 3-phosphate + Orthophosphate + NAD+ <=> 3-Phospho-D-glyceroyl phosphate + NADH + H+ (R01061, EC 1.2.1.12). Catalysed by glyceraldehyde 3-phosphate dehydrogenase (phosphorylating): R2B67_03180, gap (R2B67_28845), gap (R2B67_30770).
(4) D-Glyceraldehyde 3-phosphate <=> Glycerone phosphate (R01015, EC 5.3.1.1). Catalysed by triosephosphate isomerase (TIM): R2B67_15415, R2B67_15430, tpiA (R2B67_28855).
(5) D-Glyceraldehyde 3-phosphate + Glycerone phosphate <=> D-Fructose 1,6-bisphosphate. D-Fructose 1,6-bisphosphate <=> Glycerone phosphate + D-Glyceraldehyde 3-phosphate (R01068, EC 4.1.2.13). Catalysed by fructose-bisphosphate aldolase, class II: R2B67_00575, fbaA (R2B67_19260).
(6) D-Fructose 1,6-bisphosphate <=> D-Fructose 6-phosphate. D-Fructose 1,6-bisphosphate + H2O <=> D-Fructose 6-phosphate + Orthophosphate (R00762, EC 3.1.3.11). Catalysed by fructose-1,6-bisphosphatase II: glpX (R2B67_11580).
(7) D-Fructose 6-phosphate + D-Glyceraldehyde 3-phosphate <=> D-Erythrose 4-phosphate + D-Xylulose 5-phosphate. Reaction R01067 (R2B67_03100, R2B67_03105, tkt), as in step 8 of module M00004.
(8) D-Erythrose 4-phosphate + Glycerone phosphate <=> Sedoheptulose 1,7-bisphosphate. Sedoheptulose 1,7-bisphosphate <=> Glycerone phosphate + D-Erythrose 4-phosphate (R01829, EC 4.1.2.13). Catalysed by fructose-bisphosphate aldolase, class II: R2B67_00575, fbaA.
(9) From the product of step 7: D-Erythrose 4-phosphate + D-Fructose 6-phosphate <=> Sedoheptulose 7-phosphate + D-Glyceraldehyde 3-phosphate. Reaction R08575 (tal), as in step 7 of module M00004.
(10) From the product of step 8: Sedoheptulose 1,7-bisphosphate <=> Sedoheptulose 7-phosphate. Reaction R01845. No gene is listed for this step.
(11) Sedoheptulose 7-phosphate + D-Glyceraldehyde 3-phosphate <=> D-Ribose 5-phosphate + D-Xylulose 5-phosphate. Reaction R01641 (R2B67_03100, R2B67_03105, tkt), as in step 6 of module M00004.
(12) D-Ribose 5-phosphate <=> D-Ribulose 5-phosphate. Reaction R01056 (R2B67_25135), as in step 5 of module M00004.
(13) From the product of step 11: D-Xylulose 5-phosphate <=> D-Ribulose 5-phosphate. Reaction R01529 (rpe), as in step 4 of module M00004.
(14) D-Ribulose 5-phosphate <=> D-Ribulose 1,5-bisphosphate. Reaction R01523. No gene is listed for this step.

[Lysine degradation, bacteria, L-lysine => glutarate => succinate/acetyl-CoA (module M00957, partly present)]
(1) L-Lysine <=> 5-Aminopentanamide. L-Lysine + Oxygen <=> 5-Aminopentanamide + CO2 + H2O (R00449, EC 1.13.12.2). Catalysed by lysine 2-monooxygenase: R2B67_31380.
(2) 5-Aminopentanamide <=> 5-Aminopentanoate. 5-Aminopentanamide + H2O <=> 5-Aminopentanoate + Ammonia (R02273, EC 3.5.1.30). Catalysed by 5-aminopentanamidase: R2B67_31375.
(3) 5-Aminopentanoate <=> 5-Oxopentanoate. 5-Aminopentanoate + 2-Oxoglutarate <=> 5-Oxopentanoate + L-Glutamate (R02274, EC 2.6.1.48). Catalysed by 4-aminobutyrate aminotransferase / (S)-3-amino-2-methylpropionate transaminase / 5-aminovalerate transaminase: gabT (R2B67_07940).
(4) 5-Oxopentanoate <=> Glutarate. 5-Oxopentanoate + NAD+ + H2O <=> Glutarate + NADH + H+ (R02401, EC 1.2.1.20). Catalysed by succinate-semialdehyde dehydrogenase / glutarate-semialdehyde dehydrogenase: R2B67_00465, R2B67_02685, R2B67_12990, R2B67_34985.
(5) Glutarate + 2-Oxoglutarate <=> (S)-2-Hydroxyglutarate + Succinate. Reaction R12216. No gene is listed for this step.
(6) (S)-2-Hydroxyglutarate <=> 2-Oxoglutarate. (S)-2-Hydroxyglutarate + Quinone <=> 2-Oxoglutarate + Hydroquinone (R12217, EC 1.1.5.13). Catalysed by (S)-2-hydroxyglutarate dehydrogenase: lhgO (R2B67_16625).
(7) From the product of step 4: Glutarate <=> Glutaryl-CoA. Reaction R13035. No gene is listed for this step.
(8) Glutaryl-CoA <=> Crotonoyl-CoA. Glutaryl-CoA + Electron-transferring flavoprotein <=> Crotonoyl-CoA + Reduced electron-transferring flavoprotein + CO2 (R02488, EC 1.3.8.6). Catalysed by glutaryl-CoA dehydrogenase: R2B67_29830.
(9) Crotonoyl-CoA <=> (S)-3-Hydroxybutanoyl-CoA. (S)-3-Hydroxybutanoyl-CoA <=> Crotonoyl-CoA + H2O (R03026, EC 4.2.1.17). Catalysed by enoyl-CoA hydratase: R2B67_04725, R2B67_09275; 3-hydroxyacyl-CoA dehydrogenase / enoyl-CoA hydratase / 3-hydroxybutyryl-CoA epimerase: R2B67_03465.
(10) (S)-3-Hydroxybutanoyl-CoA <=> Acetoacetyl-CoA. (S)-3-Hydroxybutanoyl-CoA + NAD+ <=> Acetoacetyl-CoA + NADH + H+ (R01975, EC 1.1.1.35). Catalysed by 3-hydroxyacyl-CoA dehydrogenase / enoyl-CoA hydratase / 3-hydroxybutyryl-CoA epimerase: R2B67_03465.
(11) Acetoacetyl-CoA <=> Acetyl-CoA. 2 Acetyl-CoA <=> CoA + Acetoacetyl-CoA (R00238, EC 2.3.1.16, 2.3.1.9). Catalysed by acetyl-CoA C-acetyltransferase: R2B67_03470, R2B67_05485, R2B67_09635, R2B67_20845, R2B67_22275, R2B67_26825, R2B67_28465, R2B67_35175; acetyl-CoA acyltransferase: R2B67_06075.

[Phenylacetate degradation, phenylaxetate => acetyl-CoA/succinyl-CoA (module M00878, partly present)]
(1) Phenylacetic acid <=> Phenylacetyl-CoA. ATP + Phenylacetic acid + CoA <=> AMP + Diphosphate + Phenylacetyl-CoA (R02539, EC 6.2.1.30). Catalysed by phenylacetate-CoA ligase: paaK (R2B67_35145).
(2) Phenylacetyl-CoA <=> 2-(1,2-Epoxy-1,2-dihydrophenyl)acetyl-CoA. Phenylacetyl-CoA + Oxygen + NADPH + H+ <=> 2-(1,2-Epoxy-1,2-dihydrophenyl)acetyl-CoA + H2O + NADP+ (R09838, EC 1.14.13.149). Catalysed by ring-1,2-phenylacetyl-CoA epoxidase subunit PaaA: paaA (R2B67_18210); ring-1,2-phenylacetyl-CoA epoxidase subunit PaaB: paaB (R2B67_18205); ring-1,2-phenylacetyl-CoA epoxidase subunit PaaC: paaC (R2B67_18200); ring-1,2-phenylacetyl-CoA epoxidase subunit PaaD: paaD (R2B67_18195); ring-1,2-phenylacetyl-CoA epoxidase subunit PaaE: R2B67_18190.
(3) 2-(1,2-Epoxy-1,2-dihydrophenyl)acetyl-CoA <=> 2-Oxepin-2(3H)-ylideneacetyl-CoA (R09837, EC 5.3.3.18). Catalysed by 2-(1,2-epoxy-1,2-dihydrophenyl)acetyl-CoA isomerase: R2B67_10965, R2B67_14330.
(4) 2-Oxepin-2(3H)-ylideneacetyl-CoA <=> 3-Oxo-5,6-dehydrosuberyl-CoA semialdehyde. Reaction R09836. No gene is listed for this step.
(5) 3-Oxo-5,6-dehydrosuberyl-CoA semialdehyde <=> 3-Oxo-5,6-dehydrosuberyl-CoA. Reaction R09820. No gene is listed for this step.
(6) 3-Oxo-5,6-dehydrosuberyl-CoA <=> 5-Carboxy-2-pentenoyl-CoA. 3-Oxo-5,6-dehydrosuberyl-CoA + CoA <=> 5-Carboxy-2-pentenoyl-CoA + Acetyl-CoA (R09839, EC 2.3.1.223). Catalysed by 2-(1,2-epoxy-1,2-dihydrophenyl)acetyl-CoA isomerase: R2B67_10965, R2B67_14330.
(7) 5-Carboxy-2-pentenoyl-CoA <=> (3S)-3-Hydroxyadipyl-CoA. 5-Carboxy-2-pentenoyl-CoA + H2O <=> (3S)-3-Hydroxyadipyl-CoA (R06942, EC 4.2.1.17). Catalysed by enoyl-CoA hydratase: R2B67_04725, R2B67_09275; 3-hydroxyacyl-CoA dehydrogenase / enoyl-CoA hydratase / 3-hydroxybutyryl-CoA epimerase: R2B67_03465.
(8) (3S)-3-Hydroxyadipyl-CoA <=> 3-Oxoadipyl-CoA. (3S)-3-Hydroxyadipyl-CoA + NAD+ <=> 3-Oxoadipyl-CoA + NADH + H+ (R06941, EC 1.1.1.157, 1.1.1.35). Catalysed by 3-hydroxybutyryl-CoA dehydrogenase: R2B67_04470, R2B67_05505, R2B67_09705, R2B67_30710, R2B67_34760; 3-hydroxyacyl-CoA dehydrogenase / enoyl-CoA hydratase / 3-hydroxybutyryl-CoA epimerase: R2B67_03465.
(9) 3-Oxoadipyl-CoA <=> Succinyl-CoA. Succinyl-CoA + Acetyl-CoA <=> CoA + 3-Oxoadipyl-CoA (R00829, EC 2.3.1.16). Catalysed by acetyl-CoA acyltransferase: R2B67_06075.

[F420 biosynthesis, archaea (module M00378, partly present)]
(1) 5-Amino-6-(1-D-ribitylamino)uracil <=> 5-Amino-5-(4-hydroxybenzyl)-6-(D-ribitylimino)-5,6-dihydrouracil. 5-Amino-6-(1-D-ribitylamino)uracil + L-Tyrosine + S-Adenosyl-L-methionine <=> 5-Amino-5-(4-hydroxybenzyl)-6-(D-ribitylimino)-5,6-dihydrouracil + Iminoglycine + L-Methionine + 5'-Deoxyadenosine (R12161, EC 2.5.1.147). Catalysed by FO synthase: R2B67_21015.
(2) 5-Amino-5-(4-hydroxybenzyl)-6-(D-ribitylimino)-5,6-dihydrouracil <=> 7,8-Didemethyl-8-hydroxy-5-deazariboflavin. 5-Amino-5-(4-hydroxybenzyl)-6-(D-ribitylimino)-5,6-dihydrouracil + S-Adenosyl-L-methionine <=> 7,8-Didemethyl-8-hydroxy-5-deazariboflavin + Ammonia + L-Methionine + 5'-Deoxyadenosine (R12162, EC 4.3.1.32). Catalysed by FO synthase: R2B67_21015.
(3) New starting compound: (2S)-2-Phospholactate <=> (2S)-Lactyl-2-diphospho-5'-guanosine. (2S)-2-Phospholactate + GTP <=> (2S)-Lactyl-2-diphospho-5'-guanosine + Diphosphate (R09397, EC 2.7.7.68). Catalysed by 2-phospho-L-lactate/phosphoenolpyruvate guanylyltransferase: cofC (R2B67_08375).
(4) (2S)-Lactyl-2-diphospho-5'-guanosine + 7,8-Didemethyl-8-hydroxy-5-deazariboflavin <=> Coenzyme F420-0. 7,8-Didemethyl-8-hydroxy-5-deazariboflavin + (2S)-Lactyl-2-diphospho-5'-guanosine <=> Coenzyme F420-0 + GMP (R09398, EC 2.7.8.28). Catalysed by LPPG:FO 2-phospho-L-lactate transferase: cofD (R2B67_22615).
(5) Coenzyme F420-0 <=> Coenzyme F420-1. Coenzyme F420-0 + GTP + L-Glutamate <=> Coenzyme F420-1 + GDP + Orthophosphate (R09399, EC 6.3.2.31). Catalysed by dehydro coenzyme F420 reductase / coenzyme F420-0:L-glutamate ligase / coenzyme F420-1:gamma-L-glutamate ligase: R2B67_22610.
(6) Coenzyme F420-1 <=> Coenzyme F420. Coenzyme F420-1 + GTP + L-Glutamate <=> Coenzyme F420 + GDP + Orthophosphate (R09400, EC 6.3.2.34). Catalysed by dehydro coenzyme F420 reductase / coenzyme F420-0:L-glutamate ligase / coenzyme F420-1:gamma-L-glutamate ligase: R2B67_22610.

[Trans-cinnamate degradation, trans-cinnamate => acetyl-CoA (module M00545, partly present)]
(1) trans-Cinnamate <=> cis-3-(3-Carboxyethenyl)-3,5-cyclohexadiene-1,2-diol. trans-Cinnamate + Oxygen + NADH + H+ <=> cis-3-(3-Carboxyethenyl)-3,5-cyclohexadiene-1,2-diol + NAD+ (R06783, EC 1.14.12.19). Catalysed by 3-phenylpropionate/trans-cinnamate dioxygenase ferredoxin reductase component: R2B67_26035, R2B67_27985; 3-phenylpropionate/trans-cinnamate dioxygenase ferredoxin component: R2B67_28960.
(2) cis-3-(3-Carboxyethenyl)-3,5-cyclohexadiene-1,2-diol <=> trans-2,3-Dihydroxycinnamate. Reaction R06785. No gene is listed for this step.
(3) From the substrate of step 1: trans-Cinnamate => trans-3-Hydroxycinnamate. Reaction R06781. No gene is listed for this step.
(4) trans-3-Hydroxycinnamate <=> trans-2,3-Dihydroxycinnamate. trans-3-Hydroxycinnamate + Oxygen + NADH + H+ <=> trans-2,3-Dihydroxycinnamate + H2O + NAD+ (R06787, EC 1.14.13.127). Catalysed by 3-(3-hydroxy-phenyl)propionate hydroxylase: R2B67_01945, R2B67_07480.
(5) trans-2,3-Dihydroxycinnamate <=> 2-Hydroxy-6-ketononatrienedioate. Reaction R06788. No gene is listed for this step.
(6) 2-Hydroxy-6-ketononatrienedioate <=> 2-Hydroxy-2,4-pentadienoate. Reaction R06789. No gene is listed for this step.
(7) 2-Hydroxy-2,4-pentadienoate <=> 4-Hydroxy-2-oxopentanoate. 2-Hydroxy-2,4-pentadienoate + H2O <=> 4-Hydroxy-2-oxopentanoate (R02601, EC 4.2.1.80). Catalysed by 2-keto-4-pentenoate hydratase: mhpD (R2B67_01915).
(8) 4-Hydroxy-2-oxopentanoate <=> Acetaldehyde. Acetaldehyde + Pyruvate <=> 4-Hydroxy-2-oxopentanoate (R00750, EC 4.1.3.39). Catalysed by 4-hydroxy 2-oxovalerate aldolase: dmpG (R2B67_01905), R2B67_33980.
(9) Acetaldehyde <=> Acetyl-CoA. Acetaldehyde + CoA + NAD+ <=> Acetyl-CoA + NADH + H+ (R00228, EC 1.2.1.10). Catalysed by acetaldehyde dehydrogenase: R2B67_01910.

[Semi-phosphorylative Entner-Doudoroff pathway, gluconate => glycerate-3P (module M00308, partly present)]
(1) D-Gluconic acid <=> 2-Dehydro-3-deoxy-D-gluconate. Reaction R01538. No gene is listed for this step.
(2) 2-Dehydro-3-deoxy-D-gluconate <=> 2-Dehydro-3-deoxy-6-phospho-D-gluconate. ATP + 2-Dehydro-3-deoxy-D-gluconate <=> ADP + 2-Dehydro-3-deoxy-6-phospho-D-gluconate (R01541, EC 2.7.1.45). Catalysed by 2-dehydro-3-deoxygluconokinase: R2B67_11870.
(3) 2-Dehydro-3-deoxy-6-phospho-D-gluconate <=> D-Glyceraldehyde 3-phosphate + Pyruvate (R05605, EC 4.1.2.14). Catalysed by 2-dehydro-3-deoxyphosphogluconate aldolase / (4S)-4-hydroxy-2-oxoglutarate aldolase: eda (R2B67_27015).
(4) D-Glyceraldehyde 3-phosphate <=> 3-Phospho-D-glyceroyl phosphate. Reaction R01061 (R2B67_03180, gap), as in step 3 of module M00165.
(5) 3-Phospho-D-glyceroyl phosphate <=> 3-Phospho-D-glycerate. Reaction R01512 (R2B67_28850), as in step 2 of module M00165.

[Formaldehyde assimilation, ribulose monophosphate pathway (module M00345, partly present)]
(1) D-Ribulose 5-phosphate + Formaldehyde <=> D-arabino-Hex-3-ulose 6-phosphate. Reaction R05338. No gene is listed for this step.
(2) D-arabino-Hex-3-ulose 6-phosphate <=> D-Fructose 6-phosphate (R05339, EC 5.3.1.27). Catalysed by 6-phospho-3-hexuloisomerase: hxlB (R2B67_15445).
(3) D-Fructose 6-phosphate <=> D-Fructose 1,6-bisphosphate. ATP + D-Fructose 6-phosphate <=> ADP + D-Fructose 1,6-bisphosphate (R00756, EC 2.7.1.11). Catalysed by ATP-dependent phosphofructokinase / diphosphate-dependent phosphofructokinase: R2B67_09460, R2B67_32400.
(4) D-Fructose 1,6-bisphosphate <=> D-Glyceraldehyde 3-phosphate. Reaction R01068 (R2B67_00575, fbaA), as in step 5 of module M00165.

[Assimilatory nitrate reduction, nitrate => ammonia (module M00531, partly present)]
(1) Nitrate <=> Nitrite. Nitrite + Acceptor + H2O <=> Nitrate + Reduced acceptor (R00798, EC 1.7.99.-). Catalysed by assimilatory nitrate reductase electron transfer subunit: R2B67_25970; assimilatory nitrate reductase catalytic subunit: R2B67_21375, R2B67_26015.
(2) Nitrite <=> Ammonia. Ammonia + 3 NAD+ + 2 H2O <=> Nitrite + 3 NADH + 3 H+ (R00787, EC 1.7.1.15). Catalysed by nitrite reductase (NADH) large subunit: nirB (R2B67_25965); nitrite reductase (NADH) small subunit: nirD (R2B67_25960).

[Further reactions]
Acetyl-CoA <=> Malonyl-CoA. ATP + Acetyl-CoA + HCO3- <=> ADP + Orthophosphate + Malonyl-CoA (R00742, EC 6.4.1.2). Catalysed by acetyl-CoA/propionyl-CoA/long-chain acyl-CoA carboxylase, biotin carboxylase, biotin carboxyl carrier protein: R2B67_12365.
3-Hydroxypropionyl-CoA <=> Propenoyl-CoA. 3-Hydroxypropionyl-CoA <=> Propenoyl-CoA + H2O (R03045, EC 4.2.1.17). Catalysed by enoyl-CoA hydratase: R2B67_04725, R2B67_09275; 3-hydroxyacyl-CoA dehydrogenase / enoyl-CoA hydratase / 3-hydroxybutyryl-CoA epimerase: R2B67_03465.
Propanoyl-CoA <=> (S)-Methylmalonyl-CoA. ATP + Propanoyl-CoA + HCO3- <=> ADP + Orthophosphate + (S)-Methylmalonyl-CoA (R01859, EC 6.4.1.3). Catalysed by acetyl-CoA/propionyl-CoA/long-chain acyl-CoA carboxylase, biotin carboxylase, biotin carboxyl carrier protein: R2B67_12365; propionyl-CoA/long-chain acyl-CoA carboxylase carboxyl transferase subunit: R2B67_12340; acyl-CoA carboxylase epsilon subunit: R2B67_12345.
(S)-Methylmalonyl-CoA <=> (R)-Methylmalonyl-CoA. (R)-Methylmalonyl-CoA <=> (S)-Methylmalonyl-CoA (R02765, EC 5.1.99.1). Catalysed by methylmalonyl-CoA/ethylmalonyl-CoA epimerase: mce (R2B67_09640).
(R)-Methylmalonyl-CoA <=> Succinyl-CoA (R00833, EC 5.4.99.2). Catalysed by methylmalonyl-CoA mutase: scpA (R2B67_34890), R2B67_34895.
(2S)-Ethylmalonyl-CoA <=> (2R)-Ethylmalonyl-CoA (R09979, EC 5.1.99.1). Catalysed by methylmalonyl-CoA/ethylmalonyl-CoA epimerase: mce.
(2R)-Ethylmalonyl-CoA <=> (2S)-Methylsuccinyl-CoA (R09292, EC 5.4.99.63). Catalysed by ethylmalonyl-CoA mutase: R2B67_04495.
Oxaloacetate + Acetyl-CoA <=> Citrate. Citrate + CoA <=> Acetyl-CoA + H2O + Oxaloacetate (R00351, EC 2.3.3.1). Catalysed by citrate synthase: R2B67_04745, R2B67_07220, R2B67_07225, R2B67_14550, R2B67_24490.
Isocitrate <=> Oxalosuccinate. Isocitrate + NADP+ <=> Oxalosuccinate + NADPH + H+ (R01899, EC 1.1.1.42). Catalysed by isocitrate dehydrogenase: R2B67_04775.
Oxalosuccinate <=> 2-Oxoglutarate. Oxalosuccinate <=> 2-Oxoglutarate + CO2 (R00268, EC 1.1.1.42). Catalysed by isocitrate dehydrogenase: R2B67_04775.
2-Oxoglutarate <=> L-Glutamate. L-Glutamate + NADP+ + H2O <=> 2-Oxoglutarate + Ammonia + NADPH + H+ (R00248, EC 1.4.1.13, 1.4.1.4). Catalysed by glutamate dehydrogenase (NADP+): gdhA (R2B67_12235); glutamate synthase (NADPH) large chain: gltB (R2B67_28415); glutamate synthase (NADPH) small chain: R2B67_28420.
Glycine <=> L-Serine. 5,10-Methylenetetrahydrofolate + Glycine + H2O <=> Tetrahydrofolate + L-Serine (R00945, EC 2.1.2.1). Catalysed by glycine hydroxymethyltransferase: glyA (R2B67_09055), glyA (R2B67_09795).
D-Glycerate <=> 2-Phospho-D-glycerate. D-Glycerate + ATP <=> 2-Phospho-D-glycerate + ADP (R08572, EC 2.7.1.165). Catalysed by glycerate 2-kinase: R2B67_04585, R2B67_34470.
2-Phospho-D-glycerate <=> Phosphoenolpyruvate. 2-Phospho-D-glycerate <=> Phosphoenolpyruvate + H2O (R00658, EC 4.2.1.11). Catalysed by enolase 1/2/3: eno (R2B67_11280), eno (R2B67_22200).
4-Methylbenzyl alcohol <=> p-Tolualdehyde. 4-Methylbenzyl alcohol + NAD+ <=> p-Tolualdehyde + NADH + H+ (R05282, EC 1.1.1.90). Catalysed by aryl-alcohol dehydrogenase: R2B67_00660.
2-Methylbenzyl alcohol <=> 2-Methylbenzaldehyde. 2-Methylbenzyl alcohol + NAD+ <=> 2-Methylbenzaldehyde + NADH + H+ (R05348, EC 1.1.1.90). Catalysed by aryl-alcohol dehydrogenase: R2B67_00660.
3-Methylbenzyl alcohol <=> 3-Methylbenzaldehyde. 3-Methylbenzyl alcohol + NAD+ <=> 3-Methylbenzaldehyde + NADH + H+ (R05347, EC 1.1.1.90). Catalysed by aryl-alcohol dehydrogenase: R2B67_00660.
Acetate <=> Acetyl-CoA. ATP + Acetate + CoA <=> AMP + Diphosphate + Acetyl-CoA (R00235, EC 6.2.1.1). Catalysed by acetyl-CoA synthetase: R2B67_05225, acs (R2B67_19695).
10-Formyltetrahydrofolate <=> 5,10-Methenyltetrahydrofolate. 5,10-Methenyltetrahydrofolate + H2O <=> 10-Formyltetrahydrofolate + H+ (R01655, EC 3.5.4.9). Catalysed by methylenetetrahydrofolate dehydrogenase (NADP+) / methenyltetrahydrofolate cyclohydrolase: R2B67_12815.
5,10-Methenyltetrahydrofolate <=> 5,10-Methylenetetrahydrofolate. 5,10-Methylenetetrahydrofolate + NADP+ <=> 5,10-Methenyltetrahydrofolate + NADPH (R01220, EC 1.5.1.5). Catalysed by methylenetetrahydrofolate dehydrogenase (NADP+) / methenyltetrahydrofolate cyclohydrolase: R2B67_12815.
5,10-Methylenetetrahydrofolate <=> 5-Methyltetrahydrofolate. 5-Methyltetrahydrofolate + NAD+ <=> 5,10-Methylenetetrahydrofolate + NADH + H+ (R07168, EC 1.5.1.54). Catalysed by methylenetetrahydrofolate reductase (NADH): metF (R2B67_28000).
(2R)-O-Phospho-3-sulfolactate <=> (2R)-3-Sulfolactate. (2R)-O-Phospho-3-sulfolactate + H2O <=> (2R)-3-Sulfolactate + Orthophosphate (R05789, EC 3.1.3.71). Catalysed by 2-phosphosulfolactate phosphatase: R2B67_33775.
(2R)-3-Sulfolactate <=> 3-Sulfopyruvate. (2R)-3-Sulfolactate + NAD+ <=> 3-Sulfopyruvate + NADH + H+ (R07136, EC 1.1.1.37). Catalysed by malate dehydrogenase: R2B67_12800.
3-Oxopropanoate <=> Acetyl-CoA. 3-Oxopropanoate + CoA + NAD+ <=> Acetyl-CoA + CO2 + NADH + H+ (R00705, EC 1.2.1.18, 1.2.1.27). Catalysed by malonate-semialdehyde dehydrogenase (acetylating) / methylmalonate-semialdehyde dehydrogenase: R2B67_04705, mmsA (R2B67_24550).
3-Oxopropanoate <=> Acetyl-CoA. 3-Oxopropanoate + CoA + NADP+ <=> Acetyl-CoA + CO2 + NADPH + H+ (R00706, EC 1.2.1.18). Catalysed by malonate-semialdehyde dehydrogenase (acetylating) / methylmalonate-semialdehyde dehydrogenase: R2B67_04705, mmsA.
2-Oxo-2,3-dihydrofuran-5-acetate <=> 3-Oxoadipate. 2-Oxo-2,3-dihydrofuran-5-acetate + H2O <=> 3-Oxoadipate (R02991, EC 3.1.1.24). Catalysed by 3-oxoadipate enol-lactonase / 4-carboxymuconolactone decarboxylase: R2B67_04920.
Benzyl alcohol <=> Benzaldehyde. Benzyl alcohol + NAD+ <=> Benzaldehyde + NADH + H+ (R01763, EC 1.1.1.90). Catalysed by aryl-alcohol dehydrogenase: R2B67_00660.
Thiosulfate <=> Tetrathionate. 2 Thiosulfate + Decylubiquinone <=> Tetrathionate + Decylubiquinol (R07177, EC 1.8.5.2). Catalysed by thiosulfate dehydrogenase (quinone) large subunit: R2B67_12950, R2B67_14270.
Acetaldehyde <=> Acetate. Acetaldehyde + NAD+ + H2O <=> Acetate + NADH + H+ (R00710, EC 1.2.1.3). Catalysed by aldehyde dehydrogenase (NAD+): R2B67_12420, R2B67_20125, R2B67_20765, R2B67_26860, R2B67_30080, R2B67_31365.
Acetate <=> Acetyl-CoA. ATP + Acetate + CoA <=> ADP + Acetyl-CoA + Orthophosphate (R00229, EC 6.2.1.13). Catalysed by acetate---CoA ligase (ADP-forming): R2B67_14325.
Acetaldehyde <=> Acetate. Acetaldehyde + NADP+ + H2O <=> Acetate + NADPH + H+ (R00711, EC 1.2.1.-). Catalysed by aldehyde dehydrogenase: R2B67_00980.
Glycolate <=> Glyoxylate. Glycolate + Oxygen <=> Glyoxylate + Hydrogen peroxide (R00475, EC 1.1.3.15). Catalysed by glycolate dehydrogenase FAD-linked subunit: R2B67_23175.
Glycolate <=> Glyoxylate. Glycolate + Acceptor <=> Glyoxylate + Reduced acceptor (R00476, EC 1.1.99.14). Catalysed by glycolate dehydrogenase FAD-linked subunit: R2B67_23175.
Fumarate + Acetoacetate <=> 4-Fumarylacetoacetate. Acetoacetate + Fumarate <=> 4-Fumarylacetoacetate + H2O (R01364, EC 3.7.1.2). Catalysed by fumarylacetoacetase: fahA (R2B67_13920).
(S)-Malate <=> Glyoxylate. (S)-Malate + CoA <=> Acetyl-CoA + H2O + Glyoxylate (R00472, EC 2.3.3.9). Catalysed by malate synthase: aceB (R2B67_05055), aceB (R2B67_34755).
Pyruvate <=> Phosphoenolpyruvate. ATP + Pyruvate <=> ADP + Phosphoenolpyruvate (R00200, EC 2.7.1.40). Catalysed by pyruvate kinase: pyk (R2B67_09475), pyk (R2B67_28570).
Phosphoenolpyruvate <=> Enolpyruvoyl-2-diphospho-5'-guanosine. Phosphoenolpyruvate + GTP <=> Enolpyruvoyl-2-diphospho-5'-guanosine + Diphosphate (R12646, EC 2.7.7.105). Catalysed by 2-phospho-L-lactate/phosphoenolpyruvate guanylyltransferase: cofC.
Enolpyruvoyl-2-diphospho-5'-guanosine + 7,8-Didemethyl-8-hydroxy-5-deazariboflavin <=> Dehydro coenzyme F420-0. Enolpyruvoyl-2-diphospho-5'-guanosine + 7,8-Didemethyl-8-hydroxy-5-deazariboflavin <=> GMP + Dehydro coenzyme F420-0 (R12648, EC 2.7.8.28). Catalysed by LPPG:FO 2-phospho-L-lactate transferase: cofD.
Dehydro coenzyme F420-0 <=> Coenzyme F420-0. Coenzyme F420-0 + FMN <=> Dehydro coenzyme F420-0 + Reduced FMN (R12720, EC 1.3.8.17). Catalysed by dehydro coenzyme F420 reductase / coenzyme F420-0:L-glutamate ligase / coenzyme F420-1:gamma-L-glutamate ligase: R2B67_22610.
Pyruvate <=> Acetyl-CoA. Pyruvate + CoA + NAD+ <=> Acetyl-CoA + CO2 + NADH + H+ (R00209, EC 1.2.1.104). Catalysed by pyruvate dehydrogenase E1 component: aceE (R2B67_26645), aceE (R2B67_27615); dihydrolipoyl dehydrogenase: lpdA (R2B67_27630); pyruvate dehydrogenase E2 component (dihydrolipoyllysine-residue acetyltransferase): sucB (R2B67_27625).
Succinate semialdehyde <=> Succinate. Succinate semialdehyde + NAD+ + H2O <=> Succinate + NADH + H+ (R00713, EC 1.2.1.16). Catalysed by succinate-semialdehyde dehydrogenase / glutarate-semialdehyde dehydrogenase: R2B67_00465, R2B67_02685, R2B67_12990, R2B67_34985.
Succinate semialdehyde <=> Succinate. Succinate semialdehyde + NADP+ + H2O <=> Succinate + NADPH + H+ (R00714, EC 1.2.1.16, 1.2.1.79). Catalysed by succinate-semialdehyde dehydrogenase / glutarate-semialdehyde dehydrogenase: R2B67_00465, R2B67_02685, R2B67_12990, R2B67_34985.
(S)-3-Hydroxybutanoyl-CoA <=> Acetoacetyl-CoA. (S)-3-Hydroxybutanoyl-CoA + NADP+ <=> Acetoacetyl-CoA + NADPH + H+ (R01976, EC 1.1.1.157). Catalysed by 3-hydroxybutyryl-CoA dehydrogenase: R2B67_04470, R2B67_05505, R2B67_09705, R2B67_30710, R2B67_34760.
Oxaloacetate <=> Phosphoenolpyruvate. GTP + Oxaloacetate <=> GDP + Phosphoenolpyruvate + CO2 (R00431, EC 4.1.1.32). Catalysed by phosphoenolpyruvate carboxykinase (GTP): R2B67_11915.
Oxaloacetate <=> Phosphoenolpyruvate. ITP + Oxaloacetate <=> IDP + Phosphoenolpyruvate + CO2 (R00726, EC 4.1.1.32). Catalysed by phosphoenolpyruvate carboxykinase (GTP): R2B67_11915.
Adipate semialdehyde <=> Adipate. Adipate semialdehyde + NADP+ + H2O <=> Adipate + NADPH + H+ (R05099, EC 1.2.1.4). Catalysed by NADP-dependent aldehyde dehydrogenase: R2B67_29140.
